One subsystem of 1262801.0 (lanl/friendlyNets), a genome-scale metabolic model of Clostridium sp. CAG:389: 6 reactions and 5 genes.
The model file names no subsystems; reactions are grouped by the subsystem or pathway that their identifiers have in BiGG, VMH, KEGG or MetaCyc, so a group may be only a fragment of its pathway.

1. Carbon-dioxide:ammonia ligase (ADP-forming,carbamate-phosphorylating), EC 6.3.4.16, 6.3.4.16-
   H2O + 2 ATP + CO2 + NH3 => Carbamoylphosphate + 2 ADP + Phosphate + 3 H+  (cytosol)
   Genes: CDE90347.1

2. L-aspartate:L-glutamine amido-ligase (AMP-forming), EC 6.3.5.4
   L-Glutamine + H2O + ATP + L-Aspartate => L-Glutamate + L-Asparagine + PPi + AMP + 2 H+  (cytosol)
   Genes: CDE90228.1 or CDE90227.1

3. L-glutamine:D-fructose-6-phosphate isomerase (deaminating), EC 2.6.1.16
   L-Glutamine + D-fructose-6-phosphate <=> L-Glutamate + D-Glucosamine phosphate  (cytosol)
   Genes: CDE90065.1

4. L-Glutamate:NADP+ oxidoreductase (deaminating), EC 1.4.1.3, 1.4.1.4
   H2O + NADP + L-Glutamate <=> 2-Oxoglutarate + NADPH + NH3 + H+  (cytosol)
   Genes: CDE91151.1

5. L-Glutamate:NADP+ oxidoreductase (transaminating), EC 1.4.1.13
   NADP + 2 L-Glutamate <=> NADPH + 2-Oxoglutarate + L-Glutamine + H+  (cytosol)
   Genes: CDE91151.1

6. L-glutamine:D-fructose-6-phosphate isomerase (deaminating), EC 2.6.1.16
   L-Glutamine + 6-O-phosphonato-beta-D-fructofuranose => L-Glutamate + D-Glucosamine phosphate  (cytosol)

Genes: CDE90228.1, CDE90227.1, CDE90065.1, CDE90347.1, CDE91151.1

Subsystem: Alanine, aspartate and glutamate metabolism